Path2Models BMID000000141037: Citrate cycle (TCA cycle)
Organism: Acidothermus cellulolyticus (strain ATCC 43068 / 11B)
26 reactions and 38 genes.
The model assigns no subsystems; reactions are grouped by the KEGG pathway of their KEGG reaction, so a group may be only a fragment of its pathway. Arrows are two-way because the pipeline did not curate directions.

1. oxalosuccinate carboxy-lyase (2-oxoglutarate-forming), EC 1.1.1.41, 1.1.1.42, 4.1.1.-
   H(+) + oxalatosuccinate(3-) <=> CO(2) + 2-oxoglutarate  (intracellular)
   Genes: Acel_0388

2. 2-oxoglutarate:ferredoxin oxidoreductase (decarboxylating), EC 1.2.7.3
   2 H(+) + CO(2) + 2 reduced ferredoxin + succinyl-CoA(5-) <=> CoA + 2 oxidized ferredoxin + 2-oxoglutarate  (intracellular)
   Genes: Acel_0283 or Acel_0284 or Acel_0394 or Acel_0586 or Acel_0935 or Acel_0936

3. R00621, EC 1.2.4.2
   2 H(+) + 2-oxoglutarate + Thiamine diphosphate <=> CO(2) + 3-Carboxy-1-hydroxypropyl-ThPP  (intracellular)
   Genes: Acel_0586 or Acel_0283 or Acel_0284 or Acel_0394 or Acel_0935 or Acel_0936

4. R03316, EC 1.2.4.2
   [Dihydrolipoyllysine-residue succinyltransferase] S-succinyldihydrolipoyllysine + Thiamine diphosphate <=> 3-Carboxy-1-hydroxypropyl-ThPP + Enzyme N6-(lipoyl)lysine  (intracellular)
   Genes: Acel_0586 or Acel_0283 or Acel_0284 or Acel_0394 or Acel_0935 or Acel_0936

5. R03270, EC 1.2.4.1
   H(+) + [Dihydrolipoyllysine-residue acetyltransferase] S-acetyldihydrolipoyllysine + Thiamine diphosphate <=> 2-Hydroxyethyl-ThPP + Enzyme N6-(lipoyl)lysine  (intracellular)
   Genes: Acel_0032 or Acel_0033 or Acel_0589 or Acel_0590 or Acel_1046 or Acel_0031 or Acel_0394 or Acel_0588 or Acel_0936 or Acel_0700 or Acel_0701 or Acel_0702

6. pyruvate:thiamin diphosphate acetaldehydetransferase (decarboxylating), EC 1.2.4.1, 2.2.1.6, 4.1.1.1
   H(+) + H(+) + pyruvate + Thiamine diphosphate <=> CO(2) + 2-Hydroxyethyl-ThPP  (intracellular)
   Genes: Acel_0032 or Acel_0033 or Acel_0589 or Acel_0590 or Acel_1046 or Acel_0706 or Acel_0707 or Acel_0031 or Acel_0394 or Acel_0588 or Acel_0936 or Acel_0700 or Acel_0701 or Acel_0702 or MetaCyc_GIXW_36_MONOMER or MetaCyc_GIXW_603_MONOMER or MetaCyc_GIXW_1070_MONOMER

7. pyruvate:ferredoxin 2-oxidoreductase (CoA-acetylating), EC 1.2.7.-, 1.2.7.1
   H(+) + CO(2) + reduced ferredoxin + acetyl-CoA(4-) <=> CoA + oxidized ferredoxin + pyruvate  (intracellular)
   Genes: Acel_0700 or Acel_0701 or Acel_0702 or Acel_0031 or Acel_0032 or Acel_0033 or Acel_0394 or Acel_0588 or Acel_0589 or Acel_0590 or Acel_0936 or Acel_1046 or MetaCyc_GIXW_714_MONOMER or MetaCyc_GIXW_715_MONOMER or MetaCyc_GIXW_716_MONOMER

8. Pyruvate:carbon-dioxide ligase (ADP-forming), EC 6.4.1.1
   pyruvate + ATP + bicarbonate <=> H(+) + oxaloacetate + ADP + phosphate  (intracellular)

9. acetyl-CoA:oxaloacetate C-acetyltransferase (thioester-hydrolysing), EC 2.3.3.1, 2.3.3.3, 4.1.3.7
   H2O + acetyl-CoA(4-) + oxaloacetate <=> H(+) + CoA + citrate  (intracellular)
   Genes: Acel_0115 or MetaCyc_GIXW_121_MONOMER

10. citrate hydro-lyase (cis-aconitate-forming), EC 4.2.1.3, 4.2.1.4
   H2O + cis-aconitate(3-) <=> citrate  (intracellular)
   Genes: Acel_1394 or MetaCyc_GIXW_1428_MONOMER

11. acetyl-CoA:oxaloacetate C-acetyltransferase [(pro-S)-carboxymethyl-forming, ADP-phosphorylating], EC 2.3.3.8, 4.1.3.6
   CoA + citrate + ATP <=> acetyl-CoA(4-) + oxaloacetate + ADP + phosphate  (intracellular)
   Genes: Acel_0115

12. acetyl-CoA:enzyme N6-(dihydrolipoyl)lysine S-acetyltransferase, EC 2.3.1.12
   dihydrolipoylprotein + acetyl-CoA(4-) <=> CoA + [Dihydrolipoyllysine-residue acetyltransferase] S-acetyldihydrolipoyllysine  (intracellular)
   Genes: Acel_0031 or Acel_0588 or Acel_0032 or Acel_0033 or Acel_0394 or Acel_0589 or Acel_0590 or Acel_0936 or Acel_1046 or Acel_0700 or Acel_0701 or Acel_0702

13. (S)-malate:NAD+ oxidoreductase, EC 1.1.1.299, 1.1.1.37, 1.1.1.38
   H(+) + NADH(2-) + oxaloacetate <=> NAD(+) + (S)-malate  (intracellular)
   Genes: Acel_0387 or MetaCyc_GIXW_399_MONOMER

14. (S)-malate hydro-lyase (fumarate-forming), EC 4.2.1.2
   H2O + fumarate(2-) <=> (S)-malate  (intracellular)
   Genes: Acel_1879 or MetaCyc_GIXW_1920_MONOMER

15. enzyme N6-(dihydrolipoyl)lysine:NAD+ oxidoreductase, EC 1.8.1.4
   H(+) + NADH(2-) + Enzyme N6-(lipoyl)lysine <=> dihydrolipoylprotein + NAD(+)  (intracellular)
   Genes: Acel_0394 or Acel_0936 or Acel_0283 or Acel_0284 or Acel_0586 or Acel_0935 or Acel_0031 or Acel_0032 or Acel_0033 or Acel_0588 or Acel_0589 or Acel_0590 or Acel_1046 or Acel_0700 or Acel_0701 or Acel_0702

16. succinyl-CoA:enzyme N6-(dihydrolipoyl)lysine S-succinyltransferase, EC 2.3.1.61
   dihydrolipoylprotein + succinyl-CoA(5-) <=> CoA + [Dihydrolipoyllysine-residue succinyltransferase] S-succinyldihydrolipoyllysine  (intracellular)
   Genes: Acel_0935 or Acel_0283 or Acel_0284 or Acel_0394 or Acel_0586 or Acel_0936

17. Isocitrate:NAD+ oxidoreductase (decarboxylating), EC 1.1.1.286, 1.1.1.41
   NAD(+) + isocitrate(3-) <=> NADH(2-) + CO(2) + 2-oxoglutarate  (intracellular)
   Genes: Acel_0388

18. ATP:oxaloacetate carboxy-lyase (transphosphorylating;phosphoenolpyruvate-forming), EC 4.1.1.49
   CO(2) + ADP + phosphoenolpyruvate <=> ATP + oxaloacetate  (intracellular)
   Genes: Acel_0397

19. GTP:oxaloacetate carboxy-lyase (adding GTP;phosphoenolpyruvate-forming), EC 4.1.1.32
   H(+) + oxaloacetate + GTP <=> CO(2) + GDP(2-) + phosphoenolpyruvate  (intracellular)
   Genes: Acel_0397

20. ITP:oxaloacetate carboxy-lyase (adding ITP; phosphoenolpyruvate-forming), EC 4.1.1.32, 4.1.1.49
   H(+) + CO(2) + phosphoenolpyruvate + IDP <=> ITP(3-) + oxaloacetate  (intracellular)
   Genes: Acel_0397

21. Succinate:CoA ligase (IDP-forming), EC 6.2.1.4
   H(+) + phosphate + IDP + succinyl-CoA(5-) <=> CoA + succinate(2-) + ITP(3-)  (intracellular)
   Genes: Acel_0380 or Acel_0381

22. Succinate:CoA ligase (ADP-forming), EC 6.2.1.4, 6.2.1.5
   ADP + phosphate + succinyl-CoA(5-) <=> CoA + succinate(2-) + ATP  (intracellular)
   Genes: Acel_0380 or Acel_0381

23. Succinate:CoA ligase (GDP-forming), EC 6.2.1.4
   H(+) + CoA + succinate(2-) + GTP <=> GDP(2-) + phosphate + succinyl-CoA(5-)  (intracellular)
   Genes: Acel_0380 or Acel_0381

24. Succinate:ubiquinone oxidoreductase, EC 1.3.5.1
   succinate(2-) + Ubiquinone <=> Ubiquinol + fumarate(2-)  (intracellular)
   Genes: Acel_1864 or Acel_1865

25. Isocitrate:NADP+ oxidoreductase, EC 1.1.1.42
   H(+) + oxalatosuccinate(3-) + NADPH <=> NADP(+) + isocitrate(3-)  (intracellular)
   Genes: Acel_0388

26. isocitrate hydro-lyase (cis-aconitate-forming), EC 4.2.1.3
   H2O + cis-aconitate(3-) <=> isocitrate(3-)  (intracellular)
   Genes: Acel_1394